# De Novo Triacylglycerol Biosynthesis TG(16:0/22:5(4Z,7Z,10Z,13Z,16Z)/20:3(8Z,11Z,14Z)) (SMP0032828, PW033728)

Organism: Homo sapiens
Category: Metabolite Pathway / Metabolic

## Summary
A triglyceride (TG, triacylglycerol, TAG, or triacylglyceride) is an ester derived from glycerol and three fatty acids. Triglycerides are the main constituents of body fat in humans and other animals, as well as vegetable fat. They are also present in the blood to enable the bidirectional transference of adipose fat and blood glucose from the liver, and are a major component of human skin oils. (Wikipedia) De novo biosynthesis of triglycerides is also known as the phosphatidic acid pathway, and it is mainly associated with the liver and adipose tissue. All membrane-localized enzymes are coloured dark green in the image. First, dihydroxyacetone phosphate (or glycerone phosphate) from glycolysis is used by the cytosolic enzyme glycerol-3-phosphate dehydrogenase [NAD(+)] to synthesize sn-glycerol 3-phosphate. Second, the mitochondrial outer membrane enzyme glycerol-3-phosphate acyltransferase esterifies an acyl-group to the sn-1 position of sn-glycerol 3-phosphate to form 1-acyl-sn-glycerol 3-phosphate (lysophosphatidic acid or LPA). The next three steps are localized to the endoplasmic reticulum membrane. The enzyme 1-acyl-sn-glycerol-3-phosphate acyltransferase converts LPA into phosphatidic acid (1,2-diacyl-sn-glycerol 3-phosphate) by esterifying an acyl-group to the sn-2 position of the glycerol backbone. Next, magnesium-dependent phosphatidate phosphatase catalyzes the conversion of phosphatidic acid into diacylglycerol. Last, the enzyme diacylglycerol O-acyltransferase synthesizes triacylglycerol from diacylglycerol and a fatty acyl-CoA.

## Reactions
1. NADH + Dihydroxyacetone phosphate + Hydrogen Ion => NAD + Glycerol 3-phosphate; enzyme: Glycerol-3-phosphate dehydrogenase [NAD(+)], cytoplasmic (GPD1)
2. Palmityl-CoA + Glycerol 3-phosphate => Coenzyme A + LPA(16:0/0:0); enzyme: Glycerol-3-phosphate acyltransferase 1, mitochondrial (GPAM)
3. Osbondoyl-CoA + LPA(16:0/0:0) => Coenzyme A + PA(16:0/22:5(4Z,7Z,10Z,13Z,16Z)); enzyme: 1-acyl-sn-glycerol-3-phosphate acyltransferase alpha (AGPAT1)
4. Water + PA(16:0/22:5(4Z,7Z,10Z,13Z,16Z)) => DG(16:0/22:5(4Z,7Z,10Z,13Z,16Z)/0:0) + Phosphate; enzyme: Phosphatidate phosphatase LPIN1 (LPIN1)
5. Dihomo-gamma-Linolenoyl-CoA + DG(16:0/22:5(4Z,7Z,10Z,13Z,16Z)/0:0) => Coenzyme A + TG(16:0/22:5(4Z,7Z,10Z,13Z,16Z)/20:3(8Z,11Z,14Z)); enzyme: Diacylglycerol O-acyltransferase 1 (DGAT1)

## Linked pathways
Glycolysis via Dihydroxyacetone phosphate

## Proteins
Glycerol-3-phosphate acyltransferase 1, mitochondrial (GPAM, Q9HCL2); Glycerol-3-phosphate dehydrogenase [NAD(+)], cytoplasmic (GPD1, P21695); 1-acyl-sn-glycerol-3-phosphate acyltransferase alpha (AGPAT1, Q99943); Diacylglycerol O-acyltransferase 1 (DGAT1, O75907); Phosphatidate phosphatase LPIN1 (LPIN1, Q14693)

## Metabolites
Coenzyme A; DG(16:0/22:5(4Z,7Z,10Z,13Z,16Z)/0:0); Dihomo-gamma-Linolenoyl-CoA; Dihydroxyacetone phosphate; Glycerol 3-phosphate; Hydrogen Ion; LPA(16:0/0:0); NAD; NADH; Osbondoyl-CoA; PA(16:0/22:5(4Z,7Z,10Z,13Z,16Z)); Palmityl-CoA; Phosphate; TG(16:0/22:5(4Z,7Z,10Z,13Z,16Z)/20:3(8Z,11Z,14Z)); Water

## References
PMID 18238778, PMID 21873652, PMID 16214399, PMID 8944226, PMID 24549054, PMID 7772607, PMID 14702039, PMID 17974005